Thiamine metabolism in Liquorilactobacillus oeni DSM 19972
Subsystem of Lactobacillus oeni DSM 19972 (Tjmoutinho/Lactobacillus), a genome-scale metabolic model of Liquorilactobacillus oeni DSM 19972. It holds 3 reactions and 3 genes.
The model file names no subsystems; reactions are grouped by the subsystem or pathway that their identifiers have in BiGG, VMH, KEGG or MetaCyc, so a group may be only a fragment of its pathway.

1. ATP:thiamine diphosphotransferase, EC 2.7.6.2
   ATP + Thiamin ⇌ AMP + TPP + H+  (cytosol)
   Genes: 1423777_._3_._peg_._1888

2. ATP:thiamin-phosphate phosphotransferase, EC 2.7.4.16
   ATP + H+ + Thiamine phosphate ⇌ ADP + TPP  (cytosol)
   Genes: 1423777_._3_._peg_._1385

3. Thiamin hydrolase, EC 3.5.99.2
   H2O + Thiamin → H+ + Toxopyrimidine + 4-Methyl-5--2-hydroxyethyl-thiazole  (cytosol)
   Genes: 1423777_._3_._peg_._217